One subsystem of iAsp (maureencarey/paradigm), a genome-scale metabolic model of an organism or community that the file does not name: 3 reactions.
The model file names no subsystems; reactions are grouped by the subsystem or pathway that their identifiers have in BiGG, VMH, KEGG or MetaCyc, so a group may be only a fragment of its pathway.

reaction | equation | compartment | EC | gene rule | PMID
Dolichyl phosphate mannose  protein mannosyltransferase  endoplasmic reticular | Dolichyl phosphate D mannose => Dolichol phosphate C15H27O4P + H+ + Mannan | cytoplasm | - | - | -
Glycolipid 1 2 alpha D mannosyltransferase  Golgi apparatus | GDP-D-mannose + alpha D mannosyl 2 beta D mannosyl diacetylchitobiosyldiphosphodolichol => GDP + H+ + alpha D mannosyl 3 beta D mannosyl diacetylchitodiphosphodolichol | cytoplasm | 2.4.1.131 | - | -
Glycolipid 1 2 alpha D mannosyltransferase  Golgi apparatus | GDP-D-mannose + alpha D mannosyl 3 beta D mannosyl diacetylchitodiphosphodolichol => GDP + H+ + alpha D Mannosyl 4 beta D mannosyl diacetylchitobiosyldiphosphodolichol | cytoplasm | 2.4.1.131 | - | -

Subsystem: Glycoprotein Metabolism